One subsystem of AGORA2 Escherichia coli KTE44, a genome-scale metabolic model of Escherichia coli KTE44, version 2.01: 29 reactions and 38 genes.

- L-homoserine + Succinyl-CoA → CoA + O-Succinyl-L-homoserine in the cytosol. homoserine O-succinyltransferase (EC 2.3.1.46), encoded by 1169361.3.4.peg.
- L-cysteine + O-Succinyl-L-homoserine ⇌ L-cystathionine + H+ + Succinate in the cytosol. O-succinylhomoserine lyase reversible (EC 4.2.99.9), encoded by WGI_RS00150 or WP_001295694.1.
- L-cystathionine + H2O → L-homocysteine + Ammonium + Pyruvate in the cytosol. cystathionine b-lyase (EC 4.4.1.8), encoded by 1169361.3.4167_18.peg.
- S-Adenosyl-L-homocysteine + H2O ⇌ Adenosine + L-homocysteine in the cytosol. Adenosylhomocysteinase (EC 3.3.1.1), encoded by WP_000891621.1.
- L-homocysteine + L-serine → L-cystathionine + H2O in the cytosol. Cystathionine Beta-Synthase (EC 4.2.1.22), encoded by 1169361.3.3518_5.peg or 1169361.3.3527_7.peg.
- 5-Methyltetrahydrofolate + L-homocysteine → H+ + L-methionine + 5,6,7,8-Tetrahydrofolate in the cytosol. Methionine Synthase (EC 2.1.1.13), encoded by 1169361.3.10.peg.
- ATP + H2O + L-methionine → S-Adenosyl-L-methionine + phosphate + Diphosphate in the cytosol. Methionine Adenosyltransferase (EC 2.5.1.6), encoded by WGI_RS05295.
- 5 Methyltetrahydropteroyltri L glutamate + S-Adenosyl-L-homocysteine + H+ ⇌ S-Adenosyl-L-methionine + Tetrahydropteroyltri L glutamate in the cytosol. Methyltransferase (EC 2.1.1.-), encoded by WP_000153907.1 or WGI_RS00700.
- S-Adenosyl-L-methionine + (S)-Coclaurine ⇌ S-Adenosyl-L-homocysteine + H+ + (S)-N-Methylcoclaurine in the cytosol. S-adenosyl-L-methionine:(S)-coclaurine-N-methyltransferase, encoded by WGI_RS13530 or WP_001286597.1.
- S-Adenosyl-L-homocysteine + H2O ⇌ Adenine + S-Ribosyl-L-homocysteine in the cytosol. S-adenosylhomocysteine nucleosidase reversible (EC 3.2.2.9), encoded by WGI_RS21260 and WGI_RS21260.
- S-Ribosyl-L-homocysteine → 4,5-dihydroxy-2,3-pentanedione + L-homocysteine in the cytosol. S-ribosylhomocysteine cleavage enzyme (EC 4.4.1.21), encoded by WGI_RS06625 or WP_001130211.1.
- 5 Methyltetrahydropteroyltri L glutamate + L-homocysteine → L-methionine + Tetrahydropteroyltri L glutamate in the cytosol. 5 methyltetrahydropteroyltriglutamate homocysteine S methyltransferase (EC 2.1.1.14), encoded by 1169361.3.5009_18.peg.
- H2O + L-methionine → 2-Oxobutanoate + Methanethiol + Ammonium in the cytosol. methionine g lyase (EC 4.4.1.11), encoded by WGI_RS11400.
- H2O + O-Succinyl-L-homoserine ⇌ 2-Oxobutanoate + H+ + Ammonium + Succinate in the cytosol. O-succinylhomoserine lyase (elimination), reversible (EC 4.2.99.9), encoded by WP_001295694.1 or WGI_RS00150.
- L-methionine ⇌ 2-Aminobut-2-enoate + Methanethiol in the cytosol. L-methionine methanethiol-lyase, encoded by WGI_RS11400.
- L-Methionine Sulfoxide + Reduced thioredoxin ⇌ H2O + L-methionine + Oxidized thioredoxin in the cytosol. L-methionine-S-oxide reductase, reversible (EC 1.8.4.13, 1.8.4.14), encoded by WGI_RS22850.
- O-Acetyl-L-serine + Reduced thioredoxin + thiosulfate(2-) ⇌ Acetate + L-cysteine + H+ + Sulfite + Oxidized thioredoxin in the cytosol. cysteine synthase (Thiosulfate) (EC 2.5.1.47), encoded by WGI_RS07730.
- L-cysteine + H2O → Hydrogen sulfide + Ammonium + Pyruvate in the cytosol. Cysteine Desulfhydrase (EC 4.4.1.1), encoded by WGI_RS04720 or WP_001530871.1.
- O-Acetyl-L-serine + Hydrogen sulfide → Acetate + L-cysteine + H+ in the cytosol. cysteine synthase (EC 2.5.1.47), encoded by 1169361.3.3518_5.peg or 1169361.3.3527_7.peg.
- O-Acetyl-L-homoserine + L-cysteine → Acetate + L-cystathionine + H+ in the cytosol. O-Acetyl-L-homoserine succinate-lyase (adding cysteine) (EC 2.5.1.48), encoded by 1169361.3.5127.peg.
- 3-Sulfolactate ⇌ H+ + Pyruvate + Sulfite in the cytosol. 3-sulfolactate bisulfite-lyase, encoded by WP_001237796.1 or WGI_RS12740.
- 3-mercaptopyruvate + Sulfite → Pyruvate + thiosulfate(2-) in the cytosol. 3-Mercaptopyruvate:Cyanide Sulfurtransferase (EC 2.8.1.2), encoded by WP_000951213.1 or WGI_RS17890.
- 3 S-Adenosyl-L-methionine ⇌ 3 5-Methylthioadenosine + 4 H+ + Nicotianamine in the cytosol. S-adenosyl-L-methionine:S-adenosyl-L-methionine 3-amino-3-carboxypropyltransferase, encoded by WGI_RS07730.
- 3-Mercaptolactate + NAD+ ⇌ H+ + 3-mercaptopyruvate + NADH in the cytosol. 3-Mercaptolactate:NAD+ Oxidoreductase (EC 1.1.1.27), encoded by WGI_RS01760.
- hydrogen cyanide + 3-mercaptopyruvate → H+ + Pyruvate + thiocyanate in the cytosol. 3-Mercaptopyruvate Sulfurtransferase (EC 2.8.1.2), encoded by WP_000951213.1 or WGI_RS17890.
- Phosphoadenosine phosphosulfate + Reduced thioredoxin → 2 H+ + adenosine 3,5-bismonophosphate(4-) + Sulfite + Oxidized thioredoxin in the cytosol. RE3009C, encoded by (WGI_RS06230 and unknown gene) or (WP_000526503.1 or WP_000213028.1).
- Acetyl-CoA + L-serine → O-Acetyl-L-serine + CoA in the cytosol. Serine acetyltransferase (EC 2.3.1.30), encoded by 1169361.3.4796_1.peg or 1169361.3.830_4.peg.
- 2-keto-4-methylthiobutyrate + L-glutamate → 2-Oxoglutarate + L-methionine in the cytosol. 2-keto-4-methylthiobutyrate transamination (EC 2.6.1.5, 2.6.1.57), encoded by WGI_RS19005.
- L-serine → Ammonium + Pyruvate in the cytosol. L-Serine Ammonia-Lyase Ec:4.3.1.17, encoded by WP_000624298.1 or ((WGI_RS04185 or WGI_RS11925 or WGI_RS06055) and (WGI_RS06055 or WGI_RS04185 or WGI_RS11925)).

Subsystem: Methionine and cysteine metabolism